Naive_SpecificModel_matlab (HelikarLab/COMO): Tetrahydrobiopterin metabolism
Organism: Homo sapiens
10 reactions and 7 genes.

- 7,8-Dihydroneopterin 3-Triphosphate + 3 H2O -> Dihydroneopterin + 2 H+ + 3 Orthophosphate in the cytoplasm. 2-Amino-4-Hydroxy-6- (Erythro-1, 2, 3-Trihydroxypropyl) Dihydropteridine Triphosphate Phosphohydrolase (Alkaline Optimum) (EC 3.1.3.1), encoded by ALPL or ALPP or ALPG or ALPI.
- 4A-Hydroxytetrahydrobiopterin <-> Quinonoid Dihydrobiopterin + H2O in the cytoplasm. 4A-Hydroxytetrahydrobiopterin Dehydratase (EC 4.2.1.96), no gene assigned.
- O2-4A-Cyclic-Tetrahydrobiopterin <-> Quinonoid Dihydrobiopterin in the cytoplasm. RE2660 (EC 3.2.1.31), no gene assigned.
- 4A-Hydroxytetrahydrobiopterin <-> Quinonoid Dihydrobiopterin + H2O in the nucleus. 4A-Hydroxytetrahydrobiopterin Dehydratase (EC 4.2.1.96), encoded by PCBD1 or PCBD2.
- O2-4A-Cyclic-Tetrahydrobiopterin <-> Quinonoid Dihydrobiopterin in the nucleus. 4A-Hydroxytetrahydrobiopterin Dehydratase (EC 4.2.1.96), encoded by PCBD1 or PCBD2.
- 4A-Hydroxytetrahydrobiopterin <-> O2-4A-Cyclic-Tetrahydrobiopterin + H2O in the cytoplasm. 4A-Hydroxytetrahydrobiopterin Dehydratase (EC 4.2.1.96), no gene assigned.
- 4A-Hydroxytetrahydrobiopterin <-> O2-4A-Cyclic-Tetrahydrobiopterin + H2O in the nucleus. 4A-Hydroxytetrahydrobiopterin Dehydratase (EC 4.2.1.96), encoded by PCBD1 or PCBD2.
- 4A-Hydroxytetrahydrobiopterin -> 6,7-Dihydrobiopterin + H2O in the cytoplasm. Tetrahydrobiopterin-4a-carbinolamine dehydratase (EC 4.2.1.96), encoded by PCBD1. PMID 10727395. SAB  based on PMID 10727395
- 5-Methyltetrahydrofolate + 6,7-Dihydrobiopterin -> H+ + 5,10-Methylenetetrahydrofolate + 5,6,7,8-Tetrahydrobiopterin in the cytoplasm. 6,7-dihydropteridine reduction (EC 3.5.2.3), no gene assigned.
- Oxygen + L-Phenylalanine + 5,6,7,8-Tetrahydrobiopterin -> 6,7-Dihydrobiopterin + H2O + L-Tyrosine in the cytoplasm. r0399 (EC 1.14.16.1), encoded by PAH.